Lactobacillus delbrueckii subsp. bulgaricus strain Lb1-WT (Tjmoutinho/Lactobacillus): Transport
Organism: Lactobacillus delbrueckii subsp. bulgaricus
90 reactions and 74 genes.
The model file names no subsystems; reactions are grouped by the subsystem or pathway that their identifiers have in BiGG, VMH, KEGG or MetaCyc, so a group may be only a fragment of its pathway.

- H2O [cytosol] + ATP [cytosol] + L-methionine R-oxide [extracellular] → ADP [cytosol] + Phosphate [cytosol] + H+ [cytosol] + L-methionine R-oxide [cytosol]. L-methionine R-oxide transport via ABC system, encoded by (1585_._17_._peg_._1104 or 1585_._17_._peg_._1852) and 1585_._17_._peg_._1854.
- H2O [cytosol] + ATP [cytosol] + Pb [cytosol] → ADP [cytosol] + Phosphate [cytosol] + H+ [cytosol] + Pb [extracellular]. Lead (Pb+2) ABC transporter, encoded by 1585_._17_._peg_._1716 or 1585_._17_._peg_._1926.
- Glycine [extracellular] + H+ [extracellular] ⇌ Glycine [cytosol] + H+ [cytosol]. glycine transport in/out via proton symport (EC 2.A.3.1.-), encoded by 1585_._17_._peg_._655.
- H2O [cytosol] + ATP [cytosol] + L-alanylglycine [extracellular] → ADP [cytosol] + Phosphate [cytosol] + H+ [cytosol] + L-alanylglycine [cytosol]. oligopeptide-transporting ATPase (EC 3.6.3.23, 3.A.1.5.-), encoded by (1585_._17_._peg_._41 or 1585_._17_._peg_._509) or (1585_._17_._peg_._43 or 1585_._17_._peg_._511) or (1585_._17_._peg_._42 or 1585_._17_._peg_._508) or (1585_._17_._peg_._107 or 1585_._17_._peg_._1187 or 1585_._17_._peg_._1188 or 1585_._17_._peg_._1223 or 1585_._17_._peg_._1449 or 1585_._17_._peg_._1506 or 1585_._17_._peg_._1507 or 1585_._17_._peg_._1508 or 1585_._17_._peg_._1752 or 1585_._17_._peg_._1753 or 1585_._17_._peg_._1754 or 1585_._17_._peg_._1755 or 1585_._17_._peg_._1846 or 1585_._17_._peg_._45 or 1585_._17_._peg_._46 or 1585_._17_._peg_._47 or 1585_._17_._peg_._48 or 1585_._17_._peg_._485 or 1585_._17_._peg_._486 or 1585_._17_._peg_._487 or 1585_._17_._peg_._50 or 1585_._17_._peg_._51 or 1585_._17_._peg_._512 or 1585_._17_._peg_._513 or 1585_._17_._peg_._52 or 1585_._17_._peg_._53 or 1585_._17_._peg_._706 or 1585_._17_._peg_._707).
- H2O [cytosol] + ATP [cytosol] + ala-L-Thr-L [extracellular] → ADP [cytosol] + Phosphate [cytosol] + H+ [cytosol] + ala-L-Thr-L [cytosol]. Dipeptide transport via ABC system (ala-thr) (EC 3.A.1.5.-), encoded by (1585_._17_._peg_._41 or 1585_._17_._peg_._509) or (1585_._17_._peg_._43 or 1585_._17_._peg_._511) or (1585_._17_._peg_._42 or 1585_._17_._peg_._508) or (1585_._17_._peg_._107 or 1585_._17_._peg_._1187 or 1585_._17_._peg_._1188 or 1585_._17_._peg_._1223 or 1585_._17_._peg_._1449 or 1585_._17_._peg_._1506 or 1585_._17_._peg_._1507 or 1585_._17_._peg_._1508 or 1585_._17_._peg_._1752 or 1585_._17_._peg_._1753 or 1585_._17_._peg_._1754 or 1585_._17_._peg_._1755 or 1585_._17_._peg_._1846 or 1585_._17_._peg_._45 or 1585_._17_._peg_._46 or 1585_._17_._peg_._47 or 1585_._17_._peg_._48 or 1585_._17_._peg_._485 or 1585_._17_._peg_._486 or 1585_._17_._peg_._487 or 1585_._17_._peg_._50 or 1585_._17_._peg_._51 or 1585_._17_._peg_._512 or 1585_._17_._peg_._513 or 1585_._17_._peg_._52 or 1585_._17_._peg_._53 or 1585_._17_._peg_._706 or 1585_._17_._peg_._707).
- H2O [cytosol] + ATP [cytosol] + ala-L-glu-L [extracellular] → ADP [cytosol] + Phosphate [cytosol] + H+ [cytosol] + ala-L-glu-L [cytosol]. Dipeptide transport via ABC system (ala-glu) (EC 3.A.1.5.-), encoded by (1585_._17_._peg_._41 or 1585_._17_._peg_._509) or (1585_._17_._peg_._43 or 1585_._17_._peg_._511) or (1585_._17_._peg_._42 or 1585_._17_._peg_._508) or (1585_._17_._peg_._107 or 1585_._17_._peg_._1187 or 1585_._17_._peg_._1188 or 1585_._17_._peg_._1223 or 1585_._17_._peg_._1449 or 1585_._17_._peg_._1506 or 1585_._17_._peg_._1507 or 1585_._17_._peg_._1508 or 1585_._17_._peg_._1752 or 1585_._17_._peg_._1753 or 1585_._17_._peg_._1754 or 1585_._17_._peg_._1755 or 1585_._17_._peg_._1846 or 1585_._17_._peg_._45 or 1585_._17_._peg_._46 or 1585_._17_._peg_._47 or 1585_._17_._peg_._48 or 1585_._17_._peg_._485 or 1585_._17_._peg_._486 or 1585_._17_._peg_._487 or 1585_._17_._peg_._50 or 1585_._17_._peg_._51 or 1585_._17_._peg_._512 or 1585_._17_._peg_._513 or 1585_._17_._peg_._52 or 1585_._17_._peg_._53 or 1585_._17_._peg_._706 or 1585_._17_._peg_._707).
- Phosphoenolpyruvate [cytosol] + Salicin [extracellular] ⇌ Pyruvate [cytosol] + Salicin-6P [cytosol]. salicin transport via PEP:Pyr PTS, encoded by 1585_._17_._peg_._1639.
- Phosphoenolpyruvate [cytosol] + GLUM [extracellular] ⇌ Pyruvate [cytosol] + D-Glucosamine phosphate [cytosol]. D-glucosamine transport via PEP:Pyr PTS, encoded by 1585_._17_._peg_._1639.
- Phosphoenolpyruvate [cytosol] + D-Fructose [extracellular] ⇌ Pyruvate [cytosol] + D-fructose-1-phosphate [cytosol]. D-fructose transport via PEP:Pyr PTS, encoded by 1585_._17_._peg_._1639 and 1585_._17_._peg_._813 and 1585_._17_._peg_._813 and 1585_._17_._peg_._813.
- Phosphoenolpyruvate [cytosol] + D-Mannitol [extracellular] ⇌ Pyruvate [cytosol] + D-mannitol-1-phosphate [cytosol]. mannitol transport via PEP:Pyr PTS, encoded by 1585_._17_._peg_._1639.
- Phosphoenolpyruvate [cytosol] + Maltose [extracellular] ⇌ Pyruvate [cytosol] + maltose-6-phosphate [cytosol]. maltose transport via PEP:Pyr PTS, encoded by 1585_._17_._peg_._1639.
- Phosphoenolpyruvate [cytosol] + Sucrose [extracellular] ⇌ Pyruvate [cytosol] + 6-Phosphosucrose [cytosol]. sucrose transport via PEP:Pyr PTS, encoded by 1585_._17_._peg_._1639.
- Phosphoenolpyruvate [cytosol] + Dulcose [extracellular] ⇌ Pyruvate [cytosol] + Galactitol 1-phosphate [cytosol]. Galactitol transport via PEP:Pyr PTS, encoded by 1585_._17_._peg_._1639.
- Phosphoenolpyruvate [cytosol] + N-Acetyl-D-glucosamine [extracellular] ⇌ Pyruvate [cytosol] + N-Acetyl-D-glucosamine 6-phosphate [cytosol]. N-Acetyl-D-glucosamine transport via PEP:Pyr PTS, encoded by 1585_._17_._peg_._1639.
- Phosphoenolpyruvate [cytosol] + Ursin [extracellular] ⇌ Pyruvate [cytosol] + Arbutin-6P [cytosol]. arbutin transport via PEP:Pyr PTS, encoded by 1585_._17_._peg_._1639.
- Phosphoenolpyruvate [cytosol] + Sorbitol [extracellular] ⇌ Pyruvate [cytosol] + Sorbitol 6-phosphate [cytosol]. D-sorbitol transport via PEP:Pyr PTS, encoded by 1585_._17_._peg_._1639.
- Phosphoenolpyruvate [cytosol] + D-Mannose [extracellular] ⇌ Pyruvate [cytosol] + D-mannose-6-phosphate [cytosol]. D-mannose transport via PEP:Pyr PTS, encoded by 1585_._17_._peg_._652 or (1585_._17_._peg_._1639 and 1585_._17_._peg_._650 and 1585_._17_._peg_._650 and 1585_._17_._peg_._651).
- D-Glucose [extracellular] + Phosphoenolpyruvate [cytosol] ⇌ Pyruvate [cytosol] + D-glucose-6-phosphate [cytosol]. D-glucose transport via PEP:Pyr PTS, encoded by 1585_._17_._peg_._1639.
- Phosphoenolpyruvate [cytosol] + TRHL [extracellular] ⇌ Pyruvate [cytosol] + Trehalose 6-phosphate [cytosol]. trehalose transport via PEP:Pyr PTS, encoded by 1585_._17_._peg_._1639.
- Phosphoenolpyruvate [cytosol] + CELB [extracellular] ⇌ Pyruvate [cytosol] + cellobiose 6-phoshate [cytosol]. cellobiose transport via PEP:Pyr PTS, encoded by 1585_._17_._peg_._1608 or 1585_._17_._peg_._1971.
- H2O [cytosol] + ATP [cytosol] + Cd2+ [cytosol] → ADP [cytosol] + Phosphate [cytosol] + H+ [cytosol] + Cd2+ [extracellular]. Cadmium-translocating P-type ATPase (EC 3.6.3.3, 3.6.3.46, 3.A.3.-.-), encoded by 1585_._17_._peg_._1716 or 1585_._17_._peg_._1926.
- H2O [cytosol] → H2O [extracellular]. H2Ot5, no gene assigned.
- H2O [cytosol] + ATP [cytosol] + Cys-Gly [extracellular] → ADP [cytosol] + Phosphate [cytosol] + H+ [cytosol] + Cys-Gly [cytosol]. oligopeptide-transporting ATPase (EC 3.6.3.23, 3.A.1.5.-), encoded by (1585_._17_._peg_._41 or 1585_._17_._peg_._509) or (1585_._17_._peg_._43 or 1585_._17_._peg_._511) or (1585_._17_._peg_._42 or 1585_._17_._peg_._508) or (1585_._17_._peg_._107 or 1585_._17_._peg_._1187 or 1585_._17_._peg_._1188 or 1585_._17_._peg_._1223 or 1585_._17_._peg_._1449 or 1585_._17_._peg_._1506 or 1585_._17_._peg_._1507 or 1585_._17_._peg_._1508 or 1585_._17_._peg_._1752 or 1585_._17_._peg_._1753 or 1585_._17_._peg_._1754 or 1585_._17_._peg_._1755 or 1585_._17_._peg_._1846 or 1585_._17_._peg_._45 or 1585_._17_._peg_._46 or 1585_._17_._peg_._47 or 1585_._17_._peg_._48 or 1585_._17_._peg_._485 or 1585_._17_._peg_._486 or 1585_._17_._peg_._487 or 1585_._17_._peg_._50 or 1585_._17_._peg_._51 or 1585_._17_._peg_._512 or 1585_._17_._peg_._513 or 1585_._17_._peg_._52 or 1585_._17_._peg_._53 or 1585_._17_._peg_._706 or 1585_._17_._peg_._707).
- NH3 [extracellular] ⇌ NH3 [cytosol]. Ammonia transport via diffusion, encoded by 1585_._17_._peg_._1215.
- L-Arginine [extracellular] + Ornithine [cytosol] ⇌ L-Arginine [cytosol] + Ornithine [extracellular]. arginine/ornithine antiporter, encoded by 1585_._17_._peg_._1159 or 1585_._17_._peg_._1160 or 1585_._17_._peg_._731.
- H2O [cytosol] + ATP [cytosol] + Gly-Met [extracellular] → ADP [cytosol] + Phosphate [cytosol] + H+ [cytosol] + Gly-Met [cytosol]. oligopeptide-transporting ATPase (EC 3.6.3.23, 3.A.1.5.-), encoded by (1585_._17_._peg_._41 or 1585_._17_._peg_._509) or (1585_._17_._peg_._43 or 1585_._17_._peg_._511) or (1585_._17_._peg_._42 or 1585_._17_._peg_._508) or (1585_._17_._peg_._107 or 1585_._17_._peg_._1187 or 1585_._17_._peg_._1188 or 1585_._17_._peg_._1223 or 1585_._17_._peg_._1449 or 1585_._17_._peg_._1506 or 1585_._17_._peg_._1507 or 1585_._17_._peg_._1508 or 1585_._17_._peg_._1752 or 1585_._17_._peg_._1753 or 1585_._17_._peg_._1754 or 1585_._17_._peg_._1755 or 1585_._17_._peg_._1846 or 1585_._17_._peg_._45 or 1585_._17_._peg_._46 or 1585_._17_._peg_._47 or 1585_._17_._peg_._48 or 1585_._17_._peg_._485 or 1585_._17_._peg_._486 or 1585_._17_._peg_._487 or 1585_._17_._peg_._50 or 1585_._17_._peg_._51 or 1585_._17_._peg_._512 or 1585_._17_._peg_._513 or 1585_._17_._peg_._52 or 1585_._17_._peg_._53 or 1585_._17_._peg_._706 or 1585_._17_._peg_._707).
- H2O [cytosol] + ATP [cytosol] + Phosphate [extracellular] ⇌ ADP [cytosol] + 2 Phosphate [cytosol] + H+ [cytosol]. phosphate-transporting ATPase (EC 3.6.3.27, 3.A.1.7.-, 7.3.2.1), encoded by 1585_._17_._peg_._714 and 1585_._17_._peg_._715 and 1585_._17_._peg_._716 and 1585_._17_._peg_._717.
- H2O [cytosol] + ATP [cytosol] + L-Methionine [extracellular] → ADP [cytosol] + Phosphate [cytosol] + L-Methionine [cytosol] + H+ [cytosol]. nonpolar-amino-acid-transporting ATPase (EC 3.6.3.22), encoded by (1585_._17_._peg_._1104 or 1585_._17_._peg_._1852) and 1585_._17_._peg_._1854.
- H2O [cytosol] + ATP [cytosol] + Zn2+ [extracellular] → ADP [cytosol] + Phosphate [cytosol] + Zn2+ [cytosol] + H+ [cytosol]. zinc transport via ABC system (EC 3.A.1.15.-, 7.2.2.s), encoded by 1585_._17_._peg_._810.
- H2O [cytosol] + ATP [cytosol] + ala-L-asp-L [extracellular] → ADP [cytosol] + Phosphate [cytosol] + H+ [cytosol] + ala-L-asp-L [cytosol]. oligopeptide-transporting ATPase (EC 3.6.3.23, 3.A.1.5.-), encoded by (1585_._17_._peg_._41 or 1585_._17_._peg_._509) or (1585_._17_._peg_._43 or 1585_._17_._peg_._511) or (1585_._17_._peg_._42 or 1585_._17_._peg_._508) or (1585_._17_._peg_._107 or 1585_._17_._peg_._1187 or 1585_._17_._peg_._1188 or 1585_._17_._peg_._1223 or 1585_._17_._peg_._1449 or 1585_._17_._peg_._1506 or 1585_._17_._peg_._1507 or 1585_._17_._peg_._1508 or 1585_._17_._peg_._1752 or 1585_._17_._peg_._1753 or 1585_._17_._peg_._1754 or 1585_._17_._peg_._1755 or 1585_._17_._peg_._1846 or 1585_._17_._peg_._45 or 1585_._17_._peg_._46 or 1585_._17_._peg_._47 or 1585_._17_._peg_._48 or 1585_._17_._peg_._485 or 1585_._17_._peg_._486 or 1585_._17_._peg_._487 or 1585_._17_._peg_._50 or 1585_._17_._peg_._51 or 1585_._17_._peg_._512 or 1585_._17_._peg_._513 or 1585_._17_._peg_._52 or 1585_._17_._peg_._53 or 1585_._17_._peg_._706 or 1585_._17_._peg_._707).
- H2O [cytosol] + ATP [cytosol] + Gly-Phe [extracellular] → ADP [cytosol] + Phosphate [cytosol] + H+ [cytosol] + Gly-Phe [cytosol]. Gly-Phe ABC transporters (EC 3.A.1.5.-), encoded by (1585_._17_._peg_._41 or 1585_._17_._peg_._509) or (1585_._17_._peg_._43 or 1585_._17_._peg_._511) or (1585_._17_._peg_._42 or 1585_._17_._peg_._508) or (1585_._17_._peg_._107 or 1585_._17_._peg_._1187 or 1585_._17_._peg_._1188 or 1585_._17_._peg_._1223 or 1585_._17_._peg_._1449 or 1585_._17_._peg_._1506 or 1585_._17_._peg_._1507 or 1585_._17_._peg_._1508 or 1585_._17_._peg_._1752 or 1585_._17_._peg_._1753 or 1585_._17_._peg_._1754 or 1585_._17_._peg_._1755 or 1585_._17_._peg_._1846 or 1585_._17_._peg_._45 or 1585_._17_._peg_._46 or 1585_._17_._peg_._47 or 1585_._17_._peg_._48 or 1585_._17_._peg_._485 or 1585_._17_._peg_._486 or 1585_._17_._peg_._487 or 1585_._17_._peg_._50 or 1585_._17_._peg_._51 or 1585_._17_._peg_._512 or 1585_._17_._peg_._513 or 1585_._17_._peg_._52 or 1585_._17_._peg_._53 or 1585_._17_._peg_._706 or 1585_._17_._peg_._707).
- H+ [extracellular] + D-Serine [extracellular] ⇌ H+ [cytosol] + D-Serine [cytosol]. D-serine transport via proton symport (EC 2.A.3.1.-), encoded by 1585_._17_._peg_._655.
- L-Serine [extracellular] + H+ [extracellular] ⇌ L-Serine [cytosol] + H+ [cytosol]. SERt2 (EC 2.A.42.-.-), encoded by 1585_._17_._peg_._655.
- H2O [cytosol] + ATP [cytosol] + D-Methionine [extracellular] → ADP [cytosol] + Phosphate [cytosol] + H+ [cytosol] + D-Methionine [cytosol]. D-methionine transport via ABC system (EC 7.4.2.j), encoded by (1585_._17_._peg_._1104 or 1585_._17_._peg_._1852) and 1585_._17_._peg_._1854.
- H2O [cytosol] + ATP [cytosol] + Butyro-betaine [extracellular] → ADP [cytosol] + Phosphate [cytosol] + H+ [cytosol] + Butyro-betaine [cytosol]. Butyro-betaine ABC transport, encoded by 1585_._17_._peg_._264 and 1585_._17_._peg_._264 and 1585_._17_._peg_._265.
- H2O [cytosol] + ATP [cytosol] + Gly-Cys [extracellular] → ADP [cytosol] + Phosphate [cytosol] + H+ [cytosol] + Gly-Cys [cytosol]. Gly-Cys ABC transporters (EC 3.A.1.5.-), encoded by (1585_._17_._peg_._41 or 1585_._17_._peg_._509) or (1585_._17_._peg_._43 or 1585_._17_._peg_._511) or (1585_._17_._peg_._42 or 1585_._17_._peg_._508) or (1585_._17_._peg_._107 or 1585_._17_._peg_._1187 or 1585_._17_._peg_._1188 or 1585_._17_._peg_._1223 or 1585_._17_._peg_._1449 or 1585_._17_._peg_._1506 or 1585_._17_._peg_._1507 or 1585_._17_._peg_._1508 or 1585_._17_._peg_._1752 or 1585_._17_._peg_._1753 or 1585_._17_._peg_._1754 or 1585_._17_._peg_._1755 or 1585_._17_._peg_._1846 or 1585_._17_._peg_._45 or 1585_._17_._peg_._46 or 1585_._17_._peg_._47 or 1585_._17_._peg_._48 or 1585_._17_._peg_._485 or 1585_._17_._peg_._486 or 1585_._17_._peg_._487 or 1585_._17_._peg_._50 or 1585_._17_._peg_._51 or 1585_._17_._peg_._512 or 1585_._17_._peg_._513 or 1585_._17_._peg_._52 or 1585_._17_._peg_._53 or 1585_._17_._peg_._706 or 1585_._17_._peg_._707).
- H+ [extracellular] + XAN [extracellular] ⇌ H+ [cytosol] + XAN [cytosol]. Xanthine ion-coupled transport (EC 2.A.40.-.-), encoded by 1585_._17_._peg_._31.
- H2O [cytosol] + ATP [cytosol] + Gly-Gln [extracellular] → ADP [cytosol] + Phosphate [cytosol] + H+ [cytosol] + Gly-Gln [cytosol]. oligopeptide-transporting ATPase (EC 3.6.3.23, 3.A.1.5.-), encoded by (1585_._17_._peg_._41 or 1585_._17_._peg_._509) or (1585_._17_._peg_._43 or 1585_._17_._peg_._511) or (1585_._17_._peg_._42 or 1585_._17_._peg_._508) or (1585_._17_._peg_._107 or 1585_._17_._peg_._1187 or 1585_._17_._peg_._1188 or 1585_._17_._peg_._1223 or 1585_._17_._peg_._1449 or 1585_._17_._peg_._1506 or 1585_._17_._peg_._1507 or 1585_._17_._peg_._1508 or 1585_._17_._peg_._1752 or 1585_._17_._peg_._1753 or 1585_._17_._peg_._1754 or 1585_._17_._peg_._1755 or 1585_._17_._peg_._1846 or 1585_._17_._peg_._45 or 1585_._17_._peg_._46 or 1585_._17_._peg_._47 or 1585_._17_._peg_._48 or 1585_._17_._peg_._485 or 1585_._17_._peg_._486 or 1585_._17_._peg_._487 or 1585_._17_._peg_._50 or 1585_._17_._peg_._51 or 1585_._17_._peg_._512 or 1585_._17_._peg_._513 or 1585_._17_._peg_._52 or 1585_._17_._peg_._53 or 1585_._17_._peg_._706 or 1585_._17_._peg_._707).
- H+ [extracellular] + Riboflavin [extracellular] ⇌ H+ [cytosol] + Riboflavin [cytosol]. riboflavin transport in via proton symport, encoded by 1585_._17_._peg_._1024.
- H+ [extracellular] + D-Alanine [extracellular] ⇌ H+ [cytosol] + D-Alanine [cytosol]. D-alanine transport via proton symport (EC 2.A.3.1.-), encoded by 1585_._17_._peg_._655 or 1585_._17_._peg_._655.
- H2O [cytosol] + ATP [cytosol] + BET [extracellular] → ADP [cytosol] + Phosphate [cytosol] + H+ [cytosol] + BET [cytosol]. Glycine betaine transport via ABC system (EC 3.A.1.12.-), encoded by (1585_._17_._peg_._264 and 1585_._17_._peg_._264 and 1585_._17_._peg_._265) or 1585_._17_._peg_._265.
- H2O [cytosol] + ATP [cytosol] + Gly-Tyr [extracellular] → ADP [cytosol] + Phosphate [cytosol] + H+ [cytosol] + Gly-Tyr [cytosol]. Gly-Try ABC transporters (EC 3.A.1.5.-), encoded by (1585_._17_._peg_._41 or 1585_._17_._peg_._509) or (1585_._17_._peg_._43 or 1585_._17_._peg_._511) or (1585_._17_._peg_._42 or 1585_._17_._peg_._508) or (1585_._17_._peg_._107 or 1585_._17_._peg_._1187 or 1585_._17_._peg_._1188 or 1585_._17_._peg_._1223 or 1585_._17_._peg_._1449 or 1585_._17_._peg_._1506 or 1585_._17_._peg_._1507 or 1585_._17_._peg_._1508 or 1585_._17_._peg_._1752 or 1585_._17_._peg_._1753 or 1585_._17_._peg_._1754 or 1585_._17_._peg_._1755 or 1585_._17_._peg_._1846 or 1585_._17_._peg_._45 or 1585_._17_._peg_._46 or 1585_._17_._peg_._47 or 1585_._17_._peg_._48 or 1585_._17_._peg_._485 or 1585_._17_._peg_._486 or 1585_._17_._peg_._487 or 1585_._17_._peg_._50 or 1585_._17_._peg_._51 or 1585_._17_._peg_._512 or 1585_._17_._peg_._513 or 1585_._17_._peg_._52 or 1585_._17_._peg_._53 or 1585_._17_._peg_._706 or 1585_._17_._peg_._707).
- H2O [cytosol] + ATP [cytosol] + fe3 [extracellular] → ADP [cytosol] + Phosphate [cytosol] + H+ [cytosol] + fe3 [cytosol]. ATP phosphohydrolase (ferric-ion-transporting) (EC 3.6.3.30, 7.2.2.e), no gene assigned.
- H+ [cytosol] + Na+ [extracellular] ⇌ H+ [extracellular] + Na+ [cytosol]. Proton sodium antiport, encoded by (1585_._17_._peg_._324 or 1585_._17_._peg_._407) or ((1585_._17_._peg_._324 or 1585_._17_._peg_._407) and 1585_._17_._peg_._1161).
- Co2+ [cytosol] ⇌ Co2+ [extracellular]. cobalt transport in/out via permease (no H+), encoded by 1585_._17_._peg_._1866.
- H2O [cytosol] + ATP [cytosol] + ARSENOBETAINE [extracellular] → ADP [cytosol] + Phosphate [cytosol] + H+ [cytosol] + ARSENOBETAINE [cytosol]. arsenobetaine transport in via ABC system, encoded by 1585_._17_._peg_._264 and 1585_._17_._peg_._264 and 1585_._17_._peg_._265.
- H2O [cytosol] + ATP [cytosol] + L-Methionine S-oxide [extracellular] → ADP [cytosol] + Phosphate [cytosol] + H+ [cytosol] + L-Methionine S-oxide [cytosol]. L-methionine S-oxide transport via ABC system, encoded by (1585_._17_._peg_._1104 or 1585_._17_._peg_._1852) and 1585_._17_._peg_._1854.
- H2O [cytosol] + ATP [cytosol] + Hg2+ [cytosol] → ADP [cytosol] + Phosphate [cytosol] + H+ [cytosol] + Hg2+ [extracellular]. Mercury (Hg+2) ABC transporter, encoded by 1585_._17_._peg_._1716 or 1585_._17_._peg_._1926.
- H2O [cytosol] + ATP [cytosol] + Ala-Leu [extracellular] → ADP [cytosol] + Phosphate [cytosol] + H+ [cytosol] + Ala-Leu [cytosol]. oligopeptide-transporting ATPase (EC 3.6.3.23, 3.A.1.5.-), encoded by (1585_._17_._peg_._41 or 1585_._17_._peg_._509) or (1585_._17_._peg_._43 or 1585_._17_._peg_._511) or (1585_._17_._peg_._42 or 1585_._17_._peg_._508) or (1585_._17_._peg_._107 or 1585_._17_._peg_._1187 or 1585_._17_._peg_._1188 or 1585_._17_._peg_._1223 or 1585_._17_._peg_._1449 or 1585_._17_._peg_._1506 or 1585_._17_._peg_._1507 or 1585_._17_._peg_._1508 or 1585_._17_._peg_._1752 or 1585_._17_._peg_._1753 or 1585_._17_._peg_._1754 or 1585_._17_._peg_._1755 or 1585_._17_._peg_._1846 or 1585_._17_._peg_._45 or 1585_._17_._peg_._46 or 1585_._17_._peg_._47 or 1585_._17_._peg_._48 or 1585_._17_._peg_._485 or 1585_._17_._peg_._486 or 1585_._17_._peg_._487 or 1585_._17_._peg_._50 or 1585_._17_._peg_._51 or 1585_._17_._peg_._512 or 1585_._17_._peg_._513 or 1585_._17_._peg_._52 or 1585_._17_._peg_._53 or 1585_._17_._peg_._706 or 1585_._17_._peg_._707).
- H2O [cytosol] + ATP [cytosol] + gly-asp-L [extracellular] → ADP [cytosol] + Phosphate [cytosol] + H+ [cytosol] + gly-asp-L [cytosol]. oligopeptide-transporting ATPase (EC 3.6.3.23), encoded by (1585_._17_._peg_._41 or 1585_._17_._peg_._509) or (1585_._17_._peg_._43 or 1585_._17_._peg_._511) or (1585_._17_._peg_._42 or 1585_._17_._peg_._508) or (1585_._17_._peg_._107 or 1585_._17_._peg_._1187 or 1585_._17_._peg_._1188 or 1585_._17_._peg_._1223 or 1585_._17_._peg_._1449 or 1585_._17_._peg_._1506 or 1585_._17_._peg_._1507 or 1585_._17_._peg_._1508 or 1585_._17_._peg_._1752 or 1585_._17_._peg_._1753 or 1585_._17_._peg_._1754 or 1585_._17_._peg_._1755 or 1585_._17_._peg_._1846 or 1585_._17_._peg_._45 or 1585_._17_._peg_._46 or 1585_._17_._peg_._47 or 1585_._17_._peg_._48 or 1585_._17_._peg_._485 or 1585_._17_._peg_._486 or 1585_._17_._peg_._487 or 1585_._17_._peg_._50 or 1585_._17_._peg_._51 or 1585_._17_._peg_._512 or 1585_._17_._peg_._513 or 1585_._17_._peg_._52 or 1585_._17_._peg_._53 or 1585_._17_._peg_._706 or 1585_._17_._peg_._707).
- H+ [extracellular] + HYXN [extracellular] ⇌ H+ [cytosol] + HYXN [cytosol]. Hypoxanthine ion-coupled transport, encoded by 1585_._17_._peg_._351 or 1585_._17_._peg_._380.
- H2O [cytosol] + ATP [cytosol] + crotonobetaine [extracellular] → ADP [cytosol] + Phosphate [cytosol] + H+ [cytosol] + crotonobetaine [cytosol]. Crotono-betaine ABC transport, encoded by 1585_._17_._peg_._264 and 1585_._17_._peg_._264 and 1585_._17_._peg_._265.
- H2O [cytosol] + ATP [cytosol] + gly-pro-L [extracellular] → ADP [cytosol] + Phosphate [cytosol] + H+ [cytosol] + gly-pro-L [cytosol]. Dipeptide transport via ABC system (gly-pro-L) (EC 3.A.1.5.-), encoded by (1585_._17_._peg_._41 or 1585_._17_._peg_._509) or (1585_._17_._peg_._43 or 1585_._17_._peg_._511) or (1585_._17_._peg_._42 or 1585_._17_._peg_._508) or (1585_._17_._peg_._107 or 1585_._17_._peg_._1187 or 1585_._17_._peg_._1188 or 1585_._17_._peg_._1223 or 1585_._17_._peg_._1449 or 1585_._17_._peg_._1506 or 1585_._17_._peg_._1507 or 1585_._17_._peg_._1508 or 1585_._17_._peg_._1752 or 1585_._17_._peg_._1753 or 1585_._17_._peg_._1754 or 1585_._17_._peg_._1755 or 1585_._17_._peg_._1846 or 1585_._17_._peg_._45 or 1585_._17_._peg_._46 or 1585_._17_._peg_._47 or 1585_._17_._peg_._48 or 1585_._17_._peg_._485 or 1585_._17_._peg_._486 or 1585_._17_._peg_._487 or 1585_._17_._peg_._50 or 1585_._17_._peg_._51 or 1585_._17_._peg_._512 or 1585_._17_._peg_._513 or 1585_._17_._peg_._52 or 1585_._17_._peg_._53 or 1585_._17_._peg_._706 or 1585_._17_._peg_._707).
- H2O [cytosol] + ATP [cytosol] + Gly-Leu [extracellular] → ADP [cytosol] + Phosphate [cytosol] + H+ [cytosol] + Gly-Leu [cytosol]. Gly-Leu ABC transporters (EC 3.A.1.5.-), encoded by (1585_._17_._peg_._41 or 1585_._17_._peg_._509) or (1585_._17_._peg_._43 or 1585_._17_._peg_._511) or (1585_._17_._peg_._42 or 1585_._17_._peg_._508) or (1585_._17_._peg_._107 or 1585_._17_._peg_._1187 or 1585_._17_._peg_._1188 or 1585_._17_._peg_._1223 or 1585_._17_._peg_._1449 or 1585_._17_._peg_._1506 or 1585_._17_._peg_._1507 or 1585_._17_._peg_._1508 or 1585_._17_._peg_._1752 or 1585_._17_._peg_._1753 or 1585_._17_._peg_._1754 or 1585_._17_._peg_._1755 or 1585_._17_._peg_._1846 or 1585_._17_._peg_._45 or 1585_._17_._peg_._46 or 1585_._17_._peg_._47 or 1585_._17_._peg_._48 or 1585_._17_._peg_._485 or 1585_._17_._peg_._486 or 1585_._17_._peg_._487 or 1585_._17_._peg_._50 or 1585_._17_._peg_._51 or 1585_._17_._peg_._512 or 1585_._17_._peg_._513 or 1585_._17_._peg_._52 or 1585_._17_._peg_._53 or 1585_._17_._peg_._706 or 1585_._17_._peg_._707).
- H2O [cytosol] + ATP [cytosol] + BIOT [extracellular] → ADP [cytosol] + Phosphate [cytosol] + H+ [cytosol] + BIOT [cytosol]. Biotin ABC transporter, encoded by 1585_._17_._peg_._982.
- O2 [extracellular] ⇌ O2 [cytosol]. O2 transport via diffusion, no gene assigned.
- H2O [cytosol] + ATP [cytosol] + gly-glu-L [extracellular] → ADP [cytosol] + Phosphate [cytosol] + H+ [cytosol] + gly-glu-L [cytosol]. Dipeptide transport via ABC system (gly-glu), encoded by (1585_._17_._peg_._41 or 1585_._17_._peg_._509) or (1585_._17_._peg_._43 or 1585_._17_._peg_._511) or (1585_._17_._peg_._42 or 1585_._17_._peg_._508) or (1585_._17_._peg_._107 or 1585_._17_._peg_._1187 or 1585_._17_._peg_._1188 or 1585_._17_._peg_._1223 or 1585_._17_._peg_._1449 or 1585_._17_._peg_._1506 or 1585_._17_._peg_._1507 or 1585_._17_._peg_._1508 or 1585_._17_._peg_._1752 or 1585_._17_._peg_._1753 or 1585_._17_._peg_._1754 or 1585_._17_._peg_._1755 or 1585_._17_._peg_._1846 or 1585_._17_._peg_._45 or 1585_._17_._peg_._46 or 1585_._17_._peg_._47 or 1585_._17_._peg_._48 or 1585_._17_._peg_._485 or 1585_._17_._peg_._486 or 1585_._17_._peg_._487 or 1585_._17_._peg_._50 or 1585_._17_._peg_._51 or 1585_._17_._peg_._512 or 1585_._17_._peg_._513 or 1585_._17_._peg_._52 or 1585_._17_._peg_._53 or 1585_._17_._peg_._706 or 1585_._17_._peg_._707).
- H2O [cytosol] + ATP [cytosol] + Ala-Gln [extracellular] → ADP [cytosol] + Phosphate [cytosol] + H+ [cytosol] + Ala-Gln [cytosol]. oligopeptide-transporting ATPase (EC 3.6.3.23, 3.A.1.5.-), encoded by (1585_._17_._peg_._41 or 1585_._17_._peg_._509) or (1585_._17_._peg_._43 or 1585_._17_._peg_._511) or (1585_._17_._peg_._42 or 1585_._17_._peg_._508) or (1585_._17_._peg_._107 or 1585_._17_._peg_._1187 or 1585_._17_._peg_._1188 or 1585_._17_._peg_._1223 or 1585_._17_._peg_._1449 or 1585_._17_._peg_._1506 or 1585_._17_._peg_._1507 or 1585_._17_._peg_._1508 or 1585_._17_._peg_._1752 or 1585_._17_._peg_._1753 or 1585_._17_._peg_._1754 or 1585_._17_._peg_._1755 or 1585_._17_._peg_._1846 or 1585_._17_._peg_._45 or 1585_._17_._peg_._46 or 1585_._17_._peg_._47 or 1585_._17_._peg_._48 or 1585_._17_._peg_._485 or 1585_._17_._peg_._486 or 1585_._17_._peg_._487 or 1585_._17_._peg_._50 or 1585_._17_._peg_._51 or 1585_._17_._peg_._512 or 1585_._17_._peg_._513 or 1585_._17_._peg_._52 or 1585_._17_._peg_._53 or 1585_._17_._peg_._706 or 1585_._17_._peg_._707).
- H+ [extracellular] + Uracil [extracellular] ⇌ H+ [cytosol] + Uracil [cytosol]. Uracil permease (EC 2.A.40.-.-), encoded by 1585_._17_._peg_._1611.
- H2O [cytosol] + ATP [cytosol] + L-Glutamine [extracellular] → ADP [cytosol] + Phosphate [cytosol] + L-Glutamine [cytosol] + H+ [cytosol]. ATP phosphohydrolase (polar-amino-acid-importing) (EC 3.6.3.21, 7.4.2.1), encoded by 1585_._17_._peg_._1582 or 1585_._17_._peg_._350 or 1585_._17_._peg_._381.
- H2O [cytosol] + ATP [cytosol] + met-L-ala-L [extracellular] → ADP [cytosol] + Phosphate [cytosol] + H+ [cytosol] + met-L-ala-L [cytosol]. Dipeptide transport via ABC system (met-ala) (EC 3.A.1.5.-), encoded by (1585_._17_._peg_._41 or 1585_._17_._peg_._509) or (1585_._17_._peg_._43 or 1585_._17_._peg_._511) or (1585_._17_._peg_._42 or 1585_._17_._peg_._508) or (1585_._17_._peg_._107 or 1585_._17_._peg_._1187 or 1585_._17_._peg_._1188 or 1585_._17_._peg_._1223 or 1585_._17_._peg_._1449 or 1585_._17_._peg_._1506 or 1585_._17_._peg_._1507 or 1585_._17_._peg_._1508 or 1585_._17_._peg_._1752 or 1585_._17_._peg_._1753 or 1585_._17_._peg_._1754 or 1585_._17_._peg_._1755 or 1585_._17_._peg_._1846 or 1585_._17_._peg_._45 or 1585_._17_._peg_._46 or 1585_._17_._peg_._47 or 1585_._17_._peg_._48 or 1585_._17_._peg_._485 or 1585_._17_._peg_._486 or 1585_._17_._peg_._487 or 1585_._17_._peg_._50 or 1585_._17_._peg_._51 or 1585_._17_._peg_._512 or 1585_._17_._peg_._513 or 1585_._17_._peg_._52 or 1585_._17_._peg_._53 or 1585_._17_._peg_._706 or 1585_._17_._peg_._707).
- H2O [cytosol] + ATP [cytosol] + gly-asn-L [extracellular] → ADP [cytosol] + Phosphate [cytosol] + H+ [cytosol] + gly-asn-L [cytosol]. Dipeptide transport via ABC system (gly-asn) (EC 3.A.1.5.-), encoded by (1585_._17_._peg_._41 or 1585_._17_._peg_._509) or (1585_._17_._peg_._43 or 1585_._17_._peg_._511) or (1585_._17_._peg_._42 or 1585_._17_._peg_._508) or (1585_._17_._peg_._107 or 1585_._17_._peg_._1187 or 1585_._17_._peg_._1188 or 1585_._17_._peg_._1223 or 1585_._17_._peg_._1449 or 1585_._17_._peg_._1506 or 1585_._17_._peg_._1507 or 1585_._17_._peg_._1508 or 1585_._17_._peg_._1752 or 1585_._17_._peg_._1753 or 1585_._17_._peg_._1754 or 1585_._17_._peg_._1755 or 1585_._17_._peg_._1846 or 1585_._17_._peg_._45 or 1585_._17_._peg_._46 or 1585_._17_._peg_._47 or 1585_._17_._peg_._48 or 1585_._17_._peg_._485 or 1585_._17_._peg_._486 or 1585_._17_._peg_._487 or 1585_._17_._peg_._50 or 1585_._17_._peg_._51 or 1585_._17_._peg_._512 or 1585_._17_._peg_._513 or 1585_._17_._peg_._52 or 1585_._17_._peg_._53 or 1585_._17_._peg_._706 or 1585_._17_._peg_._707).
- K+ [extracellular] ⇌ K+ [cytosol]. Potassium uptake (EC 1.A.1.-.-), encoded by 1585_._17_._peg_._1277.
- H2O [cytosol] + ATP [cytosol] + Ala-His [extracellular] → ADP [cytosol] + Phosphate [cytosol] + H+ [cytosol] + Ala-His [cytosol]. oligopeptide-transporting ATPase (EC 3.6.3.23, 3.A.1.5.-), encoded by (1585_._17_._peg_._41 or 1585_._17_._peg_._509) or (1585_._17_._peg_._43 or 1585_._17_._peg_._511) or (1585_._17_._peg_._42 or 1585_._17_._peg_._508) or (1585_._17_._peg_._107 or 1585_._17_._peg_._1187 or 1585_._17_._peg_._1188 or 1585_._17_._peg_._1223 or 1585_._17_._peg_._1449 or 1585_._17_._peg_._1506 or 1585_._17_._peg_._1507 or 1585_._17_._peg_._1508 or 1585_._17_._peg_._1752 or 1585_._17_._peg_._1753 or 1585_._17_._peg_._1754 or 1585_._17_._peg_._1755 or 1585_._17_._peg_._1846 or 1585_._17_._peg_._45 or 1585_._17_._peg_._46 or 1585_._17_._peg_._47 or 1585_._17_._peg_._48 or 1585_._17_._peg_._485 or 1585_._17_._peg_._486 or 1585_._17_._peg_._487 or 1585_._17_._peg_._50 or 1585_._17_._peg_._51 or 1585_._17_._peg_._512 or 1585_._17_._peg_._513 or 1585_._17_._peg_._52 or 1585_._17_._peg_._53 or 1585_._17_._peg_._706 or 1585_._17_._peg_._707).
- H2O [cytosol] + ATP [cytosol] + Thiamin [extracellular] → ADP [cytosol] + Phosphate [cytosol] + H+ [cytosol] + Thiamin [cytosol]. thiamine transport via ABC system (EC 7.6.2.p), encoded by 1585_._17_._peg_._161 and 1585_._17_._peg_._162.
- CO2 [extracellular] ⇌ CO2 [cytosol]. CO2 transporter via diffusion, no gene assigned.
- H2O [cytosol] + ATP [cytosol] + Putrescine [extracellular] → ADP [cytosol] + Phosphate [cytosol] + H+ [cytosol] + Putrescine [cytosol]. putrescine transport via ABC system (EC 3.6.3.31), no gene assigned.
- NADP [extracellular] → NADP [cytosol]. NADP transporter, no gene assigned.
- H2O [cytosol] + ATP [cytosol] + L-Arginine [extracellular] → ADP [cytosol] + Phosphate [cytosol] + L-Arginine [cytosol] + H+ [cytosol]. ATP phosphohydrolase (polar-amino-acid-importing) (EC 3.6.3.21, 3.A.1.3.-), no gene assigned.
- Mn2+ [extracellular] + H+ [extracellular] → Mn2+ [cytosol] + H+ [cytosol]. manganese transport in via proton symport (EC 2.A.55.-.-), no gene assigned.
- H2O [cytosol] + ATP [cytosol] + Heme [extracellular] → ADP [cytosol] + Phosphate [cytosol] + Heme [cytosol] + H+ [cytosol]. Heme transport via ABC system, no gene assigned.
- Sulfate [extracellular] + H+ [extracellular] → Sulfate [cytosol] + H+ [cytosol]. sulfate transport in via proton symport (EC 2.A.53.-.-), no gene assigned.
- CoA [extracellular] → CoA [cytosol]. CoA transporter, no gene assigned.
- Cl- [extracellular] → Cl- [cytosol]. chlorideion transport out via diffusion, no gene assigned.
- H2O [cytosol] + ATP [cytosol] + L-Valine [extracellular] → ADP [cytosol] + Phosphate [cytosol] + H+ [cytosol] + L-Valine [cytosol]. nonpolar-amino-acid-transporting ATPase (EC 3.6.3.22), no gene assigned.
- Ca2+ [extracellular] + H+ [cytosol] → Ca2+ [cytosol] + H+ [extracellular]. calcium transport in/out via proton antiporter (EC 2.A.19.-.-), no gene assigned.
- H2O [cytosol] + ATP [cytosol] + L-Lysine [extracellular] → ADP [cytosol] + Phosphate [cytosol] + L-Lysine [cytosol] + H+ [cytosol]. ATP phosphohydrolase (polar-amino-acid-importing) (EC 3.6.3.21), no gene assigned.
- H+ [extracellular] + Folate [extracellular] → H+ [cytosol] + Folate [cytosol]. folate transport via proton simport, no gene assigned.
- H2O [cytosol] + ATP [cytosol] + L-Isoleucine [extracellular] → ADP [cytosol] + Phosphate [cytosol] + H+ [cytosol] + L-Isoleucine [cytosol]. nonpolar-amino-acid-transporting ATPase (EC 3.6.3.22), no gene assigned.
- L-Tryptophan [extracellular] + H+ [extracellular] → L-Tryptophan [cytosol] + H+ [cytosol]. L-tryptophan transport in via proton symport (EC 2.A.3.1.-), no gene assigned.
- H2O [cytosol] + ATP [cytosol] + meso-2,6-Diaminopimelate [extracellular] → ADP [cytosol] + Phosphate [cytosol] + H+ [cytosol] + meso-2,6-Diaminopimelate [cytosol]. M-diaminopimelic acid ABC transport (EC 7.4.2.-), no gene assigned.
- H2O [cytosol] + ATP [cytosol] + Spermidine [extracellular] → ADP [cytosol] + Phosphate [cytosol] + H+ [cytosol] + Spermidine [cytosol]. spermidine transport via ABC system (EC 3.6.3.31), no gene assigned.
- H+ [extracellular] + Guanosine [extracellular] → H+ [cytosol] + Guanosine [cytosol]. Guanosine ion-coupled transport, no gene assigned.
- NAD [cytosol] + 2.8 H+ [extracellular] + 2-Demethylmenaquinol 8 [cytosol] → NADH [cytosol] + 3.8 H+ [cytosol] + 2-Demethylmenaquinone 8 [cytosol]. NADH dehydrogenase (demethylmenaquinone-8 & 2.8 protons) (EC 1.6.5.3), no gene assigned.
- Menaquinone 7 [extracellular] → Menaquinone 7 [cytosol]. Menaquinone transport, no gene assigned.
- H+ [extracellular] + ocdca [extracellular] → H+ [cytosol] + ocdca [cytosol]. Octadecanoate transport via proton symport, no gene assigned.
- H2O [cytosol] + ATP [cytosol] + Cu2+ [extracellular] → ADP [cytosol] + Phosphate [cytosol] + Cu2+ [cytosol] + H+ [cytosol]. Copper transport via ABC system, encoded by 1585_._17_._peg_._1716 or 1585_._17_._peg_._1926.
- H2O [cytosol] + ATP [cytosol] + Cu2+ [cytosol] → ADP [cytosol] + Phosphate [cytosol] + Cu2+ [extracellular] + H+ [cytosol]. Copper-transporting ATPase (EC 3.6.3.-, 3.6.3.4, 3.A.3.-.-), encoded by 1585_._17_._peg_._1716 or 1585_._17_._peg_._1926.
- H2O [cytosol] + ATP [cytosol] + Mg [extracellular] → ADP [cytosol] + Phosphate [cytosol] + H+ [cytosol] + Mg [cytosol]. Mg2+-importing ATPase (EC 3.6.3.2, 7.2.2.m), no gene assigned.
- Mg [cytosol] ⇌ Mg [extracellular]. magnesium transport in/out via permease (no H+) (EC 1.A.35.-.-), encoded by 1585_._17_._peg_._1866.

Genes: 1585_._17_._peg_._1104, 1585_._17_._peg_._1852, 1585_._17_._peg_._1854, 1585_._17_._peg_._1716, 1585_._17_._peg_._1926, 1585_._17_._peg_._655, 1585_._17_._peg_._41, 1585_._17_._peg_._509, 1585_._17_._peg_._43, 1585_._17_._peg_._511, 1585_._17_._peg_._42, 1585_._17_._peg_._508, 1585_._17_._peg_._107, 1585_._17_._peg_._1187, 1585_._17_._peg_._1188, 1585_._17_._peg_._1223, 1585_._17_._peg_._1449, 1585_._17_._peg_._1506, 1585_._17_._peg_._1507, 1585_._17_._peg_._1508, 1585_._17_._peg_._1752, 1585_._17_._peg_._1753, 1585_._17_._peg_._1754, 1585_._17_._peg_._1755, 1585_._17_._peg_._1846, 1585_._17_._peg_._45, 1585_._17_._peg_._46, 1585_._17_._peg_._47, 1585_._17_._peg_._48, 1585_._17_._peg_._485, 1585_._17_._peg_._486, 1585_._17_._peg_._487, 1585_._17_._peg_._50, 1585_._17_._peg_._51, 1585_._17_._peg_._512, 1585_._17_._peg_._513, 1585_._17_._peg_._52, 1585_._17_._peg_._53, 1585_._17_._peg_._706, 1585_._17_._peg_._707, 1585_._17_._peg_._1639, 1585_._17_._peg_._813, 1585_._17_._peg_._1215, 1585_._17_._peg_._1159, 1585_._17_._peg_._1160, 1585_._17_._peg_._731, 1585_._17_._peg_._714, 1585_._17_._peg_._715, 1585_._17_._peg_._716, 1585_._17_._peg_._717, 1585_._17_._peg_._810, 1585_._17_._peg_._264, 1585_._17_._peg_._265, 1585_._17_._peg_._31, 1585_._17_._peg_._1024, 1585_._17_._peg_._652, 1585_._17_._peg_._650, 1585_._17_._peg_._651, 1585_._17_._peg_._324, 1585_._17_._peg_._407, 1585_._17_._peg_._1161, 1585_._17_._peg_._1866, 1585_._17_._peg_._351, 1585_._17_._peg_._380, 1585_._17_._peg_._982, 1585_._17_._peg_._1611, 1585_._17_._peg_._1582, 1585_._17_._peg_._350, 1585_._17_._peg_._381, 1585_._17_._peg_._1277, 1585_._17_._peg_._161, 1585_._17_._peg_._162, 1585_._17_._peg_._1608, 1585_._17_._peg_._1971